One subsystem of Path2Models BMID000000141596, a genome-scale metabolic model of Conexibacter woesei (strain DSM 14684 / JCM 11494 / NBRC 100937 / ID131577): 27 reactions and 56 genes.
The model assigns no subsystems; reactions are grouped by the KEGG pathway of their KEGG reaction, so a group may be only a fragment of its pathway. Arrows are two-way because the pipeline did not curate directions.

reaction | equation | compartment | EC | gene rule | PMID
selenophosphate:L-seryl-tRNASec selenium transferase | H(+) + phosphate + L-selenocysteinyl-tRNA(Sec) <=> selenophosphate + L-seryl-tRNA(Sec) | intracellular | 2.9.1.1 | Cwoe_0175 or Cwoe_1021 | -
L-serine:tRNASec ligase (AMP-forming) | H(+) + ATP + L-serine + tRNA(Sec) <=> diphosphate(3-) + AMP + L-seryl-tRNA(Sec) | intracellular | 6.1.1.11 | Cwoe_1145 or MetaCyc_GH82_1152_MONOMER | -
L-glutamate:tRNA(Glu) ligase (AMP-forming) | ATP + L-glutamate + tRNA(Glu) <=> diphosphate(3-) + AMP + L-glutamyl-tRNA(Glu) | intracellular | 6.1.1.17, 6.1.1.24 | Cwoe_3604 or Cwoe_4726 or MetaCyc_GH82_3628_MONOMER or MetaCyc_GH82_4764_MONOMER | -
Glu-tRNA(Gln):L-glutamine amido-ligase(ADP-forming) | H2O + ATP + L-glutamine zwitterion + L-glutamyl-tRNA(Glu) <=> 2 H(+) + ADP + L-glutamate + Gln-tRNA(Gln) + phosphate | intracellular | 6.3.5.7 | Cwoe_0575 or Cwoe_2027 or Cwoe_3584 or Cwoe_3585 or Cwoe_3586 or MetaCyc_GH82_3608_MONOMER or MetaCyc_GH82_3609_MONOMER or MetaCyc_GH82_3610_MONOMER | -
L-Glutamine:tRNA(Gln) ligase (AMP-forming) | H(+) + diphosphate(3-) + AMP + Gln-tRNA(Gln) <=> ATP + L-glutamine zwitterion + tRNA(Gln) | intracellular | 6.1.1.18 | - | -
Asp-tRNA(Asn):L-glutamine amido-ligase (ADP-forming) | H2O + ATP + L-glutamine zwitterion + L-aspartyl-tRNA(Asn) <=> 2 H(+) + ADP + L-glutamate + Asn-tRNA(Asn) + phosphate | intracellular | 6.3.5.6 | Cwoe_0575 or Cwoe_2027 or Cwoe_3584 or Cwoe_3585 or Cwoe_3586 or MetaCyc_GH82_3608_MONOMER or MetaCyc_GH82_3609_MONOMER or MetaCyc_GH82_3610_MONOMER | -
L-Asparagine:tRNA(Asn) ligase (AMP-forming) | H(+) + diphosphate(3-) + AMP + Asn-tRNA(Asn) <=> L-asparagine zwitterion + ATP + tRNA(Asn) | intracellular | 6.1.1.22 | - | -
L-Aspartate:tRNAAsp ligase (AMP-forming) | ATP + L-aspartate(1-) + tRNA(Asn) <=> diphosphate(3-) + AMP + L-aspartyl-tRNA(Asn) | intracellular | 6.1.1.-, 6.1.1.23 | - | -
L-Aspartate:tRNA(Asp) ligase (AMP-forming) | ATP + L-aspartate(1-) + tRNA(Asp) <=> diphosphate(3-) + AMP + L-aspartyl-tRNA(Asn) | intracellular | 6.1.1.12, 6.1.1.23 | Cwoe_3016 or MetaCyc_GH82_3034_MONOMER | -
L-Isoleucine:tRNA(Ile) ligase (AMP-forming) | H(+) + diphosphate(3-) + AMP + L-isoleucyl-tRNA(Ile) <=> L-isoleucine zwitterion + ATP + tRNA(Ile) | intracellular | 6.1.1.5 | Cwoe_5846 or MetaCyc_GH82_4868_MONOMER or MetaCyc_GH82_5894_MONOMER | -
L-Histidine:tRNA(His) ligase (AMP-forming) | H(+) + diphosphate(3-) + AMP + L-histidyl-tRNA(His) <=> L-histidine zwitterion + ATP + tRNA(His) | intracellular | 6.1.1.21 | Cwoe_3015 or MetaCyc_GH82_3033_MONOMER or MetaCyc_GH82_3554_MONOMER | -
L-Phenylalanine:tRNA(Ala) ligase (AMP-forming) | H(+) + diphosphate(3-) + AMP + L-phenylalanyl-tRNA(Phe) <=> ATP + tRNA(Phe) + L-phenylalanine | intracellular | 6.1.1.20 | Cwoe_3616 or Cwoe_3617 or MetaCyc_GH82_3640_MONOMER or MetaCyc_GH82_3641_MONOMER | -
L-Arginine:tRNA(Arg) ligase (AMP-forming) | 2 H(+) + diphosphate(3-) + AMP + Arg-tRNA(Arg) <=> ATP + L-argininium(1+) + tRNA(Arg) | intracellular | 6.1.1.19 | Cwoe_1004 or Cwoe_4517 or MetaCyc_GH82_4554_MONOMER | -
L-Cysteine:tRNA(Cys) ligase (AMP-forming) | H(+) + ATP + L-cysteine zwitterion + tRNA(Cys) <=> diphosphate(3-) + AMP + L-cysteinyl-tRNA(Cys) | intracellular | 6.1.1.16 | Cwoe_1691 or Cwoe_2532 or MetaCyc_GH82_1703_MONOMER | -
glycine:tRNA(Gly) ligase (AMP-forming) | H(+) + diphosphate(3-) + AMP + glycyl-tRNA(Gly) <=> glycine + ATP + tRNA(Gly) | intracellular | 6.1.1.14 | Cwoe_5268 or MetaCyc_GH82_5309_MONOMER | -
L-Serine:tRNA(Ser) ligase (AMP-forming) | H(+) + diphosphate(3-) + AMP + L-seryl-tRNA(Ser) <=> ATP + L-serine + tRNA(Ser) | intracellular | 6.1.1.11 | Cwoe_1145 or MetaCyc_GH82_1152_MONOMER | -
L-Methionine:tRNAMet ligase (AMP-forming) | H(+) + diphosphate(3-) + AMP + Met-tRNA(Met) <=> ATP + L-methionine zwitterion + tRNA(Met) | intracellular | 6.1.1.10 | Cwoe_5259 or MetaCyc_GH82_5300_MONOMER | -
L-Valine:tRNAVal ligase (AMP-forming) | H(+) + diphosphate(3-) + AMP + L-valyl-tRNA(Val) <=> L-valine zwitterion + ATP + tRNA(Val) | intracellular | 6.1.1.9 | Cwoe_2652 or MetaCyc_GH82_2667_MONOMER | -
L-Alanine:tRNA(Ala) ligase (AMP-forming) | H(+) + diphosphate(3-) + AMP + Ala-tRNA(Ala) <=> ATP + L-alanine zwitterion + tRNA(Ala) | intracellular | 6.1.1.7 | Cwoe_3034 or MetaCyc_GH82_3052_MONOMER | -
L-Lysine:tRNALys ligase (AMP-forming) | H(+) + ATP + L-lysinium(1+) + MNXM95609 <=> diphosphate(3-) + AMP + L-lysyl-tRNA(Lys) | intracellular | 6.1.1.6 | Cwoe_1681 or MetaCyc_GH82_1693_MONOMER or MetaCyc_GH82_2530_MONOMER | -
L-Leucine:tRNA(Leu) ligase (AMP-forming) | H(+) + diphosphate(3-) + AMP + Leu-tRNA(Leu) <=> L-leucine zwitterion + ATP + tRNA(Leu) | intracellular | 6.1.1.4 | Cwoe_2829 or MetaCyc_GH82_2845_MONOMER | -
L-Threonine:tRNA(Thr) ligase (AMP-forming) | H(+) + diphosphate(3-) + AMP + L-threonyl-tRNA(Thr) <=> L-threonine zwitterion + ATP + tRNA(Thr) | intracellular | 6.1.1.3 | Cwoe_3623 or MetaCyc_GH82_3647_MONOMER | -
L-Tryptophan -tRNA(Trp) ligase (AMP-forming) | H(+) + diphosphate(3-) + AMP + L-tryptophyl-tRNA(Trp) <=> ATP + tRNA(Trp) + L-tryptophan zwitterion | intracellular | 6.1.1.2 | Cwoe_3749 or MetaCyc_GH82_3776_MONOMER | -
L-Tyrosine:tRNA(Tyr) ligase (AMP-forming) | H(+) + diphosphate(3-) + AMP + L-tyrosyl-tRNA(Tyr) <=> ATP + L-tyrosine zwitterion + tRNA(Tyr) | intracellular | 6.1.1.1 | Cwoe_3541 or MetaCyc_GH82_3565_MONOMER | -
L-proline:tRNA(Pro) ligase (AMP-forming) | H(+) + diphosphate(3-) + AMP + L-prolyl-tRNA(Pro) <=> L-proline + ATP + tRNA(Pro) | intracellular | 6.1.1.15 | Cwoe_3494 or MetaCyc_GH82_3515_MONOMER | -
L-Glutamate:tRNA(Gln) ligase (AMP-forming) | H(+) + ATP + tRNA(Gln) + L-glutamate <=> diphosphate(3-) + AMP + L-glutamyl-tRNA(Glu) | intracellular | 6.1.1.24 | - | -
10-Formyltetrahydrofolate:L-methionyl-tRNA N-formyltransferase | (6S)-5,6,7,8-tetrahydrofolate + N-formylmethionyl-tRNA(fMet) <=> 10-formyltetrahydrofolate(2-) + Met-tRNA(Met) | intracellular | 2.1.2.9 | Cwoe_3725 | -

Subsystem: Aminoacyl-tRNA biosynthesis